Cardiolipin Biosynthesis CL(i-15:0/i-20:0/23:0/a-25:0) (PW557231)

Organism: Mus musculus
Category: Metabolic
Propagated by homology from PW502463

Description:
Cardiolipin (CL) is an important component of the inner mitochondrial membrane where it constitutes about 20% of the total lipid composition. It is essential for the optimal function of numerous enzymes that are involved in mitochondrial energy metabolism (Wikipedia). Cardiolipin biosynthesis occurs mainly in the mitochondria, but there also exists an alternative synthesis route for CDP-diacylglycerol that takes place in the endoplasmic reticulum. This second route may supplement this pathway. All membrane-localized enzymes are coloured dark green in the image. First, dihydroxyacetone phosphate (or glycerone phosphate) from glycolysis is used by the cytosolic enzyme glycerol-3-phosphate dehydrogenase [NAD(+)] to synthesize sn-glycerol 3-phosphate. Second, the mitochondrial outer membrane enzyme glycerol-3-phosphate acyltransferase esterifies an acyl-group to the sn-1 position of sn-glycerol 3-phosphate to form 1-acyl-sn-glycerol 3-phosphate (lysophosphatidic acid or LPA). Third, the enzyme 1-acyl-sn-glycerol-3-phosphate acyltransferase converts LPA into phosphatidic acid (PA or 1,2-diacyl-sn-glycerol 3-phosphate) by esterifying an acyl-group to the sn-2 position of the glycerol backbone. PA is then transferred to the inner mitochondrial membrane to continue cardiolipin synthesis. Fourth, magnesium-dependent phosphatidate cytidylyltransferase catalyzes the conversion of PA into CDP-diacylglycerol. Fifth, CDP-diacylglycerol--glycerol-3-phosphate 3-phosphatidyltransferase synthesizes phosphatidylglycerophosphate (PGP). Sixth, phosphatidylglycerophosphatase and protein-tyrosine phosphatase dephosphorylates PGP to form phosphatidylglycerol (PG). Last, cardiolipin synthase catalyzes the synthesis of cardiolipin by transferring a phosphatidyl group from a second CDP-diacylglycerol to PG. It requires a divalent metal cation cofactor.

Proteins:
Glycerol-3-phosphate dehydrogenase [NAD(+)], cytoplasmic (Gpd1, P13707); Glycerol-3-phosphate dehydrogenase [NAD(+)], cytoplasmic (Gpd1, Q5DTS5); 1-Acyl-sn-glycerol-3-phosphate acyltransferase epsilon (Agpat5, Q9D1E8); 1-acyl-sn-glycerol-3-phosphate acyltransferase epsilon (Agpat5, Q8CGN6); Phosphatidate cytidylyltransferase 2 (Cds2, Q99L43); Phosphatidate cytidylyltransferase 2 (Cds2, Q6NSU1); CDP-diacylglycerol--glycerol-3-phosphate 3-phosphatidyltransferase, mitochondrial (Pgs1, Q8BHF7); CDP-diacylglycerol--glycerol-3-phosphate 3-phosphatidyltransferase, mitochondrial (Pgs1, Q8R4R7); Phosphatidylglycerophosphatase and protein-tyrosine phosphatase 1 (Ptpmt1, Q66GT5); Phosphatidylglycerophosphatase and protein-tyrosine phosphatase 1 (Ptpmt1, Q9D622); Glycerol-3-phosphate acyltransferase; Cardiolipin synthase

Genes in the diagram:
Gpam, Crls1

Metabolites:
CDP-DG(i-15:0/i-20:0); Coenzyme A; Cytidine monophosphate; Cytidine triphosphate; Dihydroxyacetone phosphate; Glycerol 3-phosphate; Hydrogen Ion; Isoeicosanoyl-CoA; Isopentadecanoyl-CoA; LysoPA(i-15:0/0:0); NAD; NADH; PG(16:0/16:0); Phosphate; Pyrophosphate; Water

Reactions among these elements:
1. Dihydroxyacetone phosphate + NADH => Glycerol 3-phosphate + NAD; catalysed by Glycerol-3-phosphate dehydrogenase [NAD(+)], cytoplasmic (Gpd1)
2. Isopentadecanoyl-CoA + Glycerol 3-phosphate => Coenzyme A + LysoPA(i-15:0/0:0); catalysed by Glycerol-3-phosphate acyltransferase